EMBL GEMs Kytococcus sedentarius DSM 20547: Pyruvate metabolism
Organism: Kytococcus sedentarius DSM 20547
8 reactions and 6 genes.
The model file names no subsystems; reactions are grouped by the subsystem or pathway that their identifiers have in BiGG, VMH, KEGG or MetaCyc, so a group may be only a fragment of its pathway.

1. Acetate kinase (ACKr), EC 2.7.2.15
   Acetate + ATP <-> Acetyl phosphate + ADP  (cytosol)
   Genes: WP_015779112.1

2. Phosphotransacetylase (PTAr), EC 2.3.1.8
   Acetyl-CoA + Phosphate <-> Acetyl phosphate + CoA  (cytosol)
   Genes: WP_015779111.1

3. Acetyl-CoA synthetase (ACS), EC 6.2.1.1
   Acetate + ATP + CoA -> Acetyl-CoA + AMP + Diphosphate  (cytosol)
   Genes: WP_012801619.1 or WP_081439756.1

4. Alcohol dehydrogenase (ethanol) (ALCD2x), EC 1.1.1.71
   Ethanol + NAD+ <-> Acetaldehyde + H+ + NADH  (cytosol)
   Genes: WP_041291716.1

5. Aldose reductase (acetol) (ALR3)
   Acetol + H+ + NADPH -> (S)-Propane-1,2-diol + NADP+  (cytosol)

6. Lactate racemase (LacR), EC 5.1.2.1
   L-Lactate <-> D-Lactate  (cytosol)

7. D-Lactaldehyde NAD+ oxidoreductase (glutathione-formylating) (LALDO)
   Reduced glutathione + D-Lactaldehyde + NAD+ <-> H+ + (R)-S-Lactoylglutathione + NADH  (cytosol)
   Genes: WP_041291716.1

8. Pyruvate decarboxylase (PYRDC), EC 4.1.1.1
   H+ + Pyruvate -> Acetaldehyde + CO2  (cytosol)
   Genes: WP_012802246.1